One subsystem of Gut microbiome atlas model msp_1634, a genome-scale metabolic model of Slackia piriformis (metagenomic species pangenome msp_1634): 7 reactions.
The model file names no subsystems; reactions are grouped by the subsystem or pathway that their identifiers have in BiGG, VMH, KEGG or MetaCyc, so a group may be only a fragment of its pathway.

reaction | equation | compartment | EC | gene rule | PMID
Butanoyl-CoA:oxygen 2-oxidoreductase | Crotonyl-CoA + FADH2 => FAD + Butyryl-CoA | cytosol | 1.3.3.6, 1.3.99.2, 1.3.99.3, 1.3.99.- | - | -
Palmitoyl-CoA:oxygen 2-oxidoreductase | FADH2 + (2E)-Hexadecenoyl-CoA => FAD + Palmitoyl-CoA | cytosol | 1.3.3.6, 1.3.99.3, 1.3.99.13, 1.3.99.- | - | -
Octanoyl-CoA:oxygen 2-oxidoreductase | FADH2 + (2E)-Octenoyl-CoA => FAD + Octanoyl-CoA | cytosol | 1.3.3.6, 1.3.99.3, 1.3.99.13, 1.3.99.- | - | -
Lauroyl-CoA:(acceptor) 2,3-oxidoreductase | FADH2 + (2E)-Dodecenoyl-CoA => FAD + Lauroyl-CoA | cytosol | 1.3.3.6, 1.3.99.3, 1.3.99.13, 1.3.99.- | - | -
Tetradecanoyl-CoA:(acceptor) 2,3-oxidoreductase | FADH2 + (2E)-Tetradecenoyl-CoA => FAD + Myristoyl-CoA | cytosol | 1.3.3.6, 1.3.99.3, 1.3.99.13, 1.3.99.- | - | -
Hexanoyl-CoA:(acceptor) 2,3-oxidoreductase | FADH2 + (2E)-Hexenoyl-CoA => FAD + Hexanoyl-CoA | cytosol | 1.3.3.6, 1.3.99.2, 1.3.99.3, 1.3.99.13, 1.3.99.- | - | -
Decanoyl-CoA:(acceptor) 2,3-oxidoreductase | FADH2 + (2E)-Decenoyl-CoA => FAD + Decanoyl-CoA | cytosol | 1.3.3.6, 1.3.99.3, 1.3.99.13, 1.3.99.- | - | -

Subsystem: Fatty Acid Degradation